Glycine and Serine Metabolism in Prevotella albensis DSM 11370 JCM 12258
Subsystem of EMBL GEMs Prevotella albensis DSM 11370 JCM 12258, a genome-scale metabolic model of Prevotella albensis DSM 11370 JCM 12258. It holds 10 reactions and 10 genes.
The model file names no subsystems; reactions are grouped by the subsystem or pathway that their identifiers have in BiGG, VMH, KEGG or MetaCyc, so a group may be only a fragment of its pathway.

1. Alanine glyoxylate aminotransferase  irreversible, EC 2.6.1.44
   L-Alanine + Glyoxylate <-> Glycine + Pyruvate  (cytosol)
   Genes: WP_024990011.1

2. Glycine hydroxymethyltransferase, reversible, EC 2.1.2.1
   L-Serine + 5,6,7,8-Tetrahydrofolate <-> Glycine + H2O + 5,10-Methylenetetrahydrofolate  (cytosol)
   Genes: WP_024990055.1

3. Glycine C-acetyltransferase, EC 2.3.1.37
   Acetyl-CoA + Glycine <-> L-2-Amino-3-oxobutanoate + CoA  (cytosol)
   Genes: WP_027452699.1

4. Glycerate kinase, EC 2.7.1.31
   ATP + (R)-Glycerate -> D-Glycerate 2-phosphate + ADP + H+  (cytosol)
   Genes: WP_024989920.1

5. Phosphoglycerate dehydrogenase, EC 1.1.1.95
   3-Phospho-D-glycerate + NAD+ -> 3-Phosphohydroxypyruvate + H+ + NADH  (cytosol)
   Genes: WP_024990656.1

6. Phosphoserine transaminase, EC 2.6.1.52
   3-Phosphohydroxypyruvate + L-Glutamate -> 2-Oxoglutarate + O-Phospho-L-serine  (cytosol)
   Genes: WP_027452715.1

7. Phosphoserine phosphatase (L-serine), EC 3.1.3.3
   H2O + O-Phospho-L-serine -> Phosphate + L-Serine  (cytosol)
   Genes: WP_024990221.1 or WP_027452370.1

8. L-serine deaminase, EC 4.3.1.19
   L-Serine -> Ammonium + Pyruvate  (cytosol)
   Genes: WP_024989612.1 or WP_027452587.1

9. Sarcosine oxidase, EC 1.5.3.1
   H2O + O2 + Sarcosine -> Formaldehyde + Glycine + Hydrogen peroxide  (cytosol)

10. D-serine deaminase, EC 4.3.1.18
   D-Serine -> Ammonium + Pyruvate  (cytosol)
   Genes: WP_027452587.1

Genes: WP_024990011.1, WP_024990055.1, WP_027452699.1, WP_024989920.1, WP_024990656.1, WP_027452715.1, WP_024990221.1, WP_027452370.1, WP_027452587.1, WP_024989612.1